AGORA2 Escherichia coli B41: Fatty acid synthesis
Organism: Escherichia coli B41
133 reactions and 13 genes.

1. 10-methyl-trans-undec-2-enoyl-ACPNAD+ oxidoreductase (A-specific), EC 1.3.1.9
   10-methyl-trans-undec-2-enoyl-ACP + H+ + NADH -> 10-methyl-undecanoyl-ACP + NAD+  (cytosol)
   Genes: ECB41_RS18990

2. 10-methyl-undecanoyl-ACPmalonyl-[acyl-carrier-protein] C-acyltransferase (decarboxylating), EC 2.3.1.41
   10-methyl-undecanoyl-ACP + H+ + Malonyl-[acyl-carrier protein] -> 12-methyl-3-oxo-tridecanoyl-ACP + acyl carrier protein + CO2  (cytosol)
   Genes: ECB41_RS19845 and ECB41_RS19865

3. 12-methyl-3-oxo-tridecanoyl-ACPNADP+ oxidoreductase, EC 1.1.1.100
   12-methyl-3-oxo-tridecanoyl-ACP + H+ + NADPH <-> 12-methyl-3-hydroxy-tridecanoyl-ACP + NADP+  (cytosol)
   Genes: ECB41_RS19855 or ECB41_RS01695

4. Fatty-acyl-ACP synthase (n-C14:0ACP), reversed
   acyl carrier protein + CO2 + H2O + Myristoyl-ACP (n-C14:0ACP) + 2 NADP+ -> Dodecanoyl-ACP (n-C12:0ACP) + 3 H+ + Malonyl-[acyl-carrier protein] + 2 NADPH  (cytosol)

5. 3-oxoacyl-[acyl-carrier-protein] synthase (n-C14:0), EC 2.3.1.41
   Dodecanoyl-ACP (n-C12:0ACP) + H+ + Malonyl-[acyl-carrier protein] -> 3-Oxotetradecanoyl-[acyl-carrier protein] + acyl carrier protein + CO2  (cytosol)
   Genes: (ECB41_RS19845 and ECB41_RS19865) or ECB41_RS13330

6. 3-oxoacyl-[acyl-carrier-protein] reductase (n-C14:0), EC 1.1.1.100
   3-Oxotetradecanoyl-[acyl-carrier protein] + H+ + NADPH <-> (R)-3-Hydroxytetradecanoyl-[acyl-carrier protein] + NADP+  (cytosol)
   Genes: ECB41_RS19855 or ECB41_RS01695

7. 3-hydroxyacyl-[acyl-carrier-protein] dehydratase (n-C14:0), EC 4.2.1.59
   (R)-3-Hydroxytetradecanoyl-[acyl-carrier protein] -> H2O + trans-Tetradec-2-enoyl-[acyl-carrier protein]  (cytosol)

8. enoyl-[acyl-carrier-protein] reductase (NADH) (n-C14:0), EC 1.3.1.9
   H+ + NADH + trans-Tetradec-2-enoyl-[acyl-carrier protein] -> Myristoyl-ACP (n-C14:0ACP) + NAD+  (cytosol)
   Genes: ECB41_RS18990

9. 3-oxoacyl-[acyl-carrier-protein] synthase (n-C16:0), EC 2.3.1.41
   H+ + Malonyl-[acyl-carrier protein] + Myristoyl-ACP (n-C14:0ACP) -> 3-Oxohexadecanoyl-[acyl-carrier protein] + acyl carrier protein + CO2  (cytosol)
   Genes: (ECB41_RS19865 and ECB41_RS19845) or ECB41_RS13330

10. 3-oxoacyl-[acyl-carrier-protein] reductase (n-C16:0), EC 1.1.1.100
   3-Oxohexadecanoyl-[acyl-carrier protein] + H+ + NADPH <-> R-3-hydroxypalmitoyl-[acyl-carrier protein] + NADP+  (cytosol)
   Genes: ECB41_RS01695 or ECB41_RS19855

11. 3-hydroxyacyl-[acyl-carrier-protein] dehydratase (n-C16:0), EC 4.2.1.59
   R-3-hydroxypalmitoyl-[acyl-carrier protein] -> H2O + trans-Hexadec-2-enoyl-[acyl-carrier protein]  (cytosol)

12. enoyl-[acyl-carrier-protein] reductase (NADH) (n-C16:0), EC 1.3.1.9
   H+ + NADH + trans-Hexadec-2-enoyl-[acyl-carrier protein] -> NAD+ + Palmitoyl-ACP (n-C16:0ACP)  (cytosol)
   Genes: ECB41_RS18990

13. 3-oxoacyl-[acyl-carrier-protein] synthase (n-C18:0), EC 2.3.1.41
   H+ + Malonyl-[acyl-carrier protein] + Palmitoyl-ACP (n-C16:0ACP) -> 3-Oxooctadecanoyl-[acyl-carrier protein] + acyl carrier protein + CO2  (cytosol)
   Genes: ECB41_RS19865 and ECB41_RS19845

14. 3-oxoacyl-[acyl-carrier-protein] reductase (n-C18:0), EC 1.1.1.100
   3-Oxooctadecanoyl-[acyl-carrier protein] + H+ + NADPH <-> (R)-3-Hydroxyoctadecanoyl-[acyl-carrier protein] + NADP+  (cytosol)
   Genes: ECB41_RS19855 or ECB41_RS01695

15. 3-hydroxyacyl-[acyl-carrier-protein] dehydratase (n-C18:0), EC 4.2.1.59
   (R)-3-Hydroxyoctadecanoyl-[acyl-carrier protein] -> H2O + trans-octadec-2-enoyl-[acyl-carrier protein]  (cytosol)

16. enoyl-[acyl-carrier-protein] reductase (NADH) (n-C18:0), EC 1.3.1.9
   H+ + NADH + trans-octadec-2-enoyl-[acyl-carrier protein] -> NAD+ + Octadecanoyl-ACP (n-C18:0ACP)  (cytosol)
   Genes: ECB41_RS18990

17. 3-oxoacyl-[acyl-carrier-protein] synthase (n-C10:0), EC 2.3.1.41
   H+ + Malonyl-[acyl-carrier protein] + Octanoyl-ACP (n-C8:0ACP) -> 3-Oxodecanoyl-[acyl-carrier protein] + acyl carrier protein + CO2  (cytosol)
   Genes: (ECB41_RS19865 and ECB41_RS19845) or ECB41_RS13330

18. 3-oxoacyl-[acyl-carrier-protein] reductase (n-C10:0), EC 1.1.1.100
   3-Oxodecanoyl-[acyl-carrier protein] + H+ + NADPH <-> (R)-3-Hydroxydecanoyl-[acyl-carrier protein] + NADP+  (cytosol)
   Genes: ECB41_RS01695 or ECB41_RS19855

19. 3-hydroxyacyl-[acyl-carrier-protein] dehydratase (n-C10:0), EC 4.2.1.59
   (R)-3-Hydroxydecanoyl-[acyl-carrier protein] -> H2O + trans-Dec-2-enoyl-[acyl-carrier protein]  (cytosol)

20. enoyl-[acyl-carrier-protein] reductase (NADH) (n-C10:0), EC 1.3.1.9
   H+ + NADH + trans-Dec-2-enoyl-[acyl-carrier protein] -> Decanoyl-ACP (n-C10:0ACP) + NAD+  (cytosol)
   Genes: ECB41_RS18990

21. 3-oxoacyl-[acyl-carrier-protein] synthase (n-C12:0), EC 2.3.1.41
   Decanoyl-ACP (n-C10:0ACP) + H+ + Malonyl-[acyl-carrier protein] -> 3-Oxododecanoyl-[acyl-carrier protein] + acyl carrier protein + CO2  (cytosol)
   Genes: (ECB41_RS19865 and ECB41_RS19845) or ECB41_RS13330

22. 3-oxoacyl-[acyl-carrier-protein] reductase (n-C12:0), EC 1.1.1.100
   3-Oxododecanoyl-[acyl-carrier protein] + H+ + NADPH <-> (R)-3-Hydroxydodecanoyl-[acyl-carrier protein] + NADP+  (cytosol)
   Genes: ECB41_RS19855 or ECB41_RS01695

23. 3-hydroxyacyl-[acyl-carrier-protein] dehydratase (n-C12:0), EC 4.2.1.59
   (R)-3-Hydroxydodecanoyl-[acyl-carrier protein] -> H2O + trans-Dodec-2-enoyl-[acyl-carrier protein]  (cytosol)

24. enoyl-[acyl-carrier-protein] reductase (NADH) (n-C12:0), EC 1.3.1.9
   H+ + NADH + trans-Dodec-2-enoyl-[acyl-carrier protein] -> Dodecanoyl-ACP (n-C12:0ACP) + NAD+  (cytosol)
   Genes: ECB41_RS18990

25. 10-methyl-dodecanoyl-ACPmalonyl-[acyl-carrier-protein] C-acyltransferase (decarboxylating), EC 2.3.1.41
   10-methyl-dodecanoyl-ACP + H+ + Malonyl-[acyl-carrier protein] -> 12-methyl-3-oxo-tetra-decanoyl-ACP + acyl carrier protein + CO2  (cytosol)
   Genes: ECB41_RS19845 and ECB41_RS19865

26. 12-methyl-3-oxo-tetra-decanoyl-ACPNADP+ oxidoreductase, EC 1.1.1.100
   12-methyl-3-oxo-tetra-decanoyl-ACP + H+ + NADPH <-> 12-methyl-3-hydroxy-tetra-decanoyl-ACP + NADP+  (cytosol)
   Genes: ECB41_RS01695 or ECB41_RS19855

27. 12-methyl-3-hydroxy-tetra-decanoyl-ACP hydro-lyase, EC 4.2.1.59
   12-methyl-3-hydroxy-tetra-decanoyl-ACP -> 12-methyl-trans-tetra-dec-2-enoyl-ACP + H2O  (cytosol)

28. 12-methyl-trans-tetra-dec-2-enoyl-ACPNAD+ oxidoreductase (A-specific), EC 1.3.1.9
   12-methyl-trans-tetra-dec-2-enoyl-ACP + H+ + NADH -> 12-methyl-tetra-decanoyl-ACP + NAD+  (cytosol)
   Genes: ECB41_RS18990

29. 12-methyl-tetra-decanoyl-ACPmalonyl-[acyl-carrier-protein] C-acyltransferase (decarboxylating), EC 2.3.1.41
   12-methyl-tetra-decanoyl-ACP + H+ + Malonyl-[acyl-carrier protein] -> 14-methyl-3-oxo-hexa-decanoyl-ACP + acyl carrier protein + CO2  (cytosol)
   Genes: ECB41_RS19865 and ECB41_RS19845

30. 14-methyl-3-oxo-hexa-decanoyl-ACPNADP+ oxidoreductase, EC 1.1.1.100
   14-methyl-3-oxo-hexa-decanoyl-ACP + H+ + NADPH <-> 14-methyl-3-hydroxy-hexa-decanoyl-ACP + NADP+  (cytosol)
   Genes: ECB41_RS19855 or ECB41_RS01695

31. 14-methyl-3-hydroxy-hexa-decanoyl-ACP hydro-lyase, EC 4.2.1.59
   14-methyl-3-hydroxy-hexa-decanoyl-ACP -> 14-methyl-trans-hexa-dec-2-enoyl-ACP + H2O  (cytosol)

32. 14-methyl-trans-hexa-dec-2-enoyl-ACPNAD+ oxidoreductase (A-specific), EC 1.3.1.9
   14-methyl-trans-hexa-dec-2-enoyl-ACP + H+ + NADH -> 14-methyl-hexa-decanoyl-ACP + NAD+  (cytosol)
   Genes: ECB41_RS18990

33. 11-methyl-dodecanoyl-ACPmalonyl-[acyl-carrier-protein] C-acyltransferase (decarboxylating), EC 2.3.1.41
   11-methyl-dodecanoyl-ACP + H+ + Malonyl-[acyl-carrier protein] -> 13-methyl-3-oxo-tetra-decanoyl-ACP + acyl carrier protein + CO2  (cytosol)
   Genes: ECB41_RS19845 and ECB41_RS19865

34. 13-methyl-3-oxo-tetra-decanoyl-ACPNADP+ oxidoreductase, EC 1.1.1.100
   13-methyl-3-oxo-tetra-decanoyl-ACP + H+ + NADPH <-> 13-methyl-3-hydroxy-tetra-decanoyl-ACP + NADP+  (cytosol)
   Genes: ECB41_RS19855 or ECB41_RS01695

35. 13-methyl-3-hydroxy-tetra-decanoyl-ACP hydro-lyase, EC 4.2.1.59
   13-methyl-3-hydroxy-tetra-decanoyl-ACP -> 13-methyl-trans-tetra-dec-2-enoyl-ACP + H2O  (cytosol)

36. 13-methyl-trans-tetra-dec-2-enoyl-ACPNAD+ oxidoreductase (A-specific), EC 1.3.1.9
   13-methyl-trans-tetra-dec-2-enoyl-ACP + H+ + NADH -> 13-methyl-tetra-decanoyl-ACP + NAD+  (cytosol)
   Genes: ECB41_RS18990

37. 13-methyl-tetra-decanoyl-ACPmalonyl-[acyl-carrier-protein] C-acyltransferase (decarboxylating), EC 2.3.1.41
   13-methyl-tetra-decanoyl-ACP + H+ + Malonyl-[acyl-carrier protein] -> 15-methyl-3-oxo-hexa-decanoyl-ACP + acyl carrier protein + CO2  (cytosol)
   Genes: ECB41_RS19865 and ECB41_RS19845

38. 15-methyl-3-oxo-hexa-decanoyl-ACPNADP+ oxidoreductase, EC 1.1.1.100
   15-methyl-3-oxo-hexa-decanoyl-ACP + H+ + NADPH <-> 15-methyl-3-hydroxy-hexa-decanoyl-ACP + NADP+  (cytosol)
   Genes: ECB41_RS19855 or ECB41_RS01695

39. 15-methyl-3-hydroxy-hexa-decanoyl-ACP hydro-lyase, EC 4.2.1.59
   15-methyl-3-hydroxy-hexa-decanoyl-ACP -> 15-methyl-trans-hexa-dec-2-enoyl-ACP + H2O  (cytosol)

40. 15-methyl-trans-hexa-dec-2-enoyl-ACPNAD+ oxidoreductase (A-specific), EC 1.3.1.9
   15-methyl-trans-hexa-dec-2-enoyl-ACP + H+ + NADH -> 15-methyl-hexa-decanoyl-ACP + NAD+  (cytosol)
   Genes: ECB41_RS18990

41. 12-methyl-tridecanoyl-ACPmalonyl-[acyl-carrier-protein] C-acyltransferase (decarboxylating), EC 2.3.1.41
   12-methyl-tridecanoyl-ACP + H+ + Malonyl-[acyl-carrier protein] -> 14-methyl-3-oxo-pentadecanoyl-ACP + acyl carrier protein + CO2  (cytosol)
   Genes: ECB41_RS19845 and ECB41_RS19865

42. 14-methyl-3-oxo-pentadecanoyl-ACPNADP+ oxidoreductase, EC 1.1.1.100
   14-methyl-3-oxo-pentadecanoyl-ACP + H+ + NADPH <-> 14-methyl-3-hydroxy-pentadecanoyl-ACP + NADP+  (cytosol)
   Genes: ECB41_RS19855 or ECB41_RS01695

43. 2-methylpropionyl-ACPmalonyl-[acyl-carrier-protein] C-acyltransferase (decarboxylating), EC 2.3.1.41
   2-methylpropionyl-ACP,isobutyryl-ACP + H+ + Malonyl-[acyl-carrier protein] -> 4-methyl-3-oxo-pentanoyl-ACP + acyl carrier protein + CO2  (cytosol)
   Genes: ECB41_RS19845 and ECB41_RS19865

44. 4-methyl-3-oxo-pentanoyl-ACPNADP+ oxidoreductase, EC 1.1.1.100
   4-methyl-3-oxo-pentanoyl-ACP + H+ + NADPH <-> 4-methyl-3-hydroxy-pentanoyl-ACP + NADP+  (cytosol)
   Genes: ECB41_RS19855 or ECB41_RS01695

45. 3-methylbutanoyl-ACPmalonyl-[acyl-carrier-protein] C-acyltransferase (decarboxylating), EC 2.3.1.41
   3-methylbutanoyl-ACP,isovaleryl-ACP + H+ + Malonyl-[acyl-carrier protein] -> 5-methyl-3-oxo-hexanoyl-ACP + acyl carrier protein + CO2  (cytosol)
   Genes: ECB41_RS19865 and ECB41_RS19845

46. 5-methyl-3-oxo-hexanoyl-ACPNADP+ oxidoreductase, EC 1.1.1.100
   5-methyl-3-oxo-hexanoyl-ACP + H+ + NADPH <-> 5-methyl-3-hydroxy-hexanoyl-ACP + NADP+  (cytosol)
   Genes: ECB41_RS19855 or ECB41_RS01695

47. 5-methyl-3-hydroxy-hexanoyl-ACP hydro-lyase, EC 4.2.1.59
   5-methyl-3-hydroxy-hexanoyl-ACP -> 5-methyl-trans-hex-2-enoyl-ACP + H2O  (cytosol)

48. 5-methyl-trans-hex-2-enoyl-ACPNAD+ oxidoreductase (A-specific), EC 1.3.1.9
   5-methyl-trans-hex-2-enoyl-ACP + H+ + NADH -> 5-methyl-hexanoyl-ACP + NAD+  (cytosol)
   Genes: ECB41_RS18990

49. 5-methyl-hexanoyl-ACPmalonyl-[acyl-carrier-protein] C-acyltransferase (decarboxylating), EC 2.3.1.41
   5-methyl-hexanoyl-ACP + H+ + Malonyl-[acyl-carrier protein] -> 7-methyl-3-oxo-octanoyl-ACP + acyl carrier protein + CO2  (cytosol)
   Genes: ECB41_RS19865 and ECB41_RS19845

50. 7-methyl-3-oxo-octanoyl-ACPNADP+ oxidoreductase, EC 1.1.1.100
   7-methyl-3-oxo-octanoyl-ACP + H+ + NADPH <-> 7-methyl-3-hydroxy-octanoyl-ACP + NADP+  (cytosol)
   Genes: ECB41_RS01695 or ECB41_RS19855

51. 7-methyl-3-hydroxy-octanoyl-ACP hydro-lyase, EC 4.2.1.59
   7-methyl-3-hydroxy-octanoyl-ACP -> 7-methyl-trans-oct-2-enoyl-ACP + H2O  (cytosol)

52. 7-methyl-trans-oct-2-enoyl-ACPNAD+ oxidoreductase (A-specific), EC 1.3.1.9
   7-methyl-trans-oct-2-enoyl-ACP + H+ + NADH -> 7-methyl-octanoyl-ACP + NAD+  (cytosol)
   Genes: ECB41_RS18990

53. 7-methyl-octanoyl-ACPmalonyl-[acyl-carrier-protein] C-acyltransferase (decarboxylating), EC 2.3.1.41
   7-methyl-octanoyl-ACP + H+ + Malonyl-[acyl-carrier protein] -> 9-methyl-3-oxo-decanoyl-ACP + acyl carrier protein + CO2  (cytosol)
   Genes: ECB41_RS19865 and ECB41_RS19845

54. 9-methyl-3-oxo-decanoyl-ACPNADP+ oxidoreductase, EC 1.1.1.100
   9-methyl-3-oxo-decanoyl-ACP + H+ + NADPH <-> 9-methyl-3-hydroxy-decanoyl-ACP + NADP+  (cytosol)
   Genes: ECB41_RS19855 or ECB41_RS01695

55. 9-methyl-3-hydroxy-decanoyl-ACP hydro-lyase, EC 4.2.1.59
   9-methyl-3-hydroxy-decanoyl-ACP -> 9-methyl-trans-dec-2-enoyl-ACP + H2O  (cytosol)

56. 9-methyl-trans-dec-2-enoyl-ACPNAD+ oxidoreductase (A-specific), EC 1.3.1.9
   9-methyl-trans-dec-2-enoyl-ACP + H+ + NADH -> 9-methyl-decanoyl-ACP + NAD+  (cytosol)
   Genes: ECB41_RS18990

57. 9-methyl-decanoyl-ACPmalonyl-[acyl-carrier-protein] C-acyltransferase (decarboxylating), EC 2.3.1.41
   9-methyl-decanoyl-ACP + H+ + Malonyl-[acyl-carrier protein] -> 11-methyl-3-oxo-dodecanoyl-ACP + acyl carrier protein + CO2  (cytosol)
   Genes: ECB41_RS19865 and ECB41_RS19845

58. 11-methyl-3-oxo-dodecanoyl-ACPNADP+ oxidoreductase, EC 1.1.1.100
   11-methyl-3-oxo-dodecanoyl-ACP + H+ + NADPH <-> 11-methyl-3-hydroxy-dodecanoyl-ACP + NADP+  (cytosol)
   Genes: ECB41_RS19855 or ECB41_RS01695

59. 11-methyl-3-hydroxy-dodecanoyl-ACP hydro-lyase, EC 4.2.1.59
   11-methyl-3-hydroxy-dodecanoyl-ACP -> 11-methyl-trans-dodec-2-enoyl-ACP + H2O  (cytosol)

60. 11-methyl-trans-dodec-2-enoyl-ACPNAD+ oxidoreductase (A-specific), EC 1.3.1.9
   11-methyl-trans-dodec-2-enoyl-ACP + H+ + NADH -> 11-methyl-dodecanoyl-ACP + NAD+  (cytosol)
   Genes: ECB41_RS18990

61. 4-methyl-3-oxo-hexanoyl-ACPmalonyl-[acyl-carrier-protein] C-acyltransferase (decarboxylating), EC 2.3.1.41
   2-methylbutanoyl-ACP,2-methylbutyryl-ACP + H+ + Malonyl-[acyl-carrier protein] -> 4-methyl-3-oxo-hexanoyl-ACP + acyl carrier protein + CO2  (cytosol)
   Genes: ECB41_RS19845 and ECB41_RS19865

62. 4-methyl-3-oxo-hexanoyl-ACPNADP+ oxidoreductase, EC 1.1.1.100
   4-methyl-3-oxo-hexanoyl-ACP + H+ + NADPH <-> 4-methyl-3-hydroxy-hexanoyl-ACP + NADP+  (cytosol)
   Genes: ECB41_RS01695 or ECB41_RS19855

63. 4-methyl-3-hydroxy-hexanoyl-ACP hydro-lyase, EC 4.2.1.59
   4-methyl-3-hydroxy-hexanoyl-ACP -> 4-methyl-trans-hex-2-enoyl-ACP + H2O  (cytosol)

64. 4-methyl-trans-hex-2-enoyl-ACPNAD+ oxidoreductase (A-specific), EC 1.3.1.9
   4-methyl-trans-hex-2-enoyl-ACP + H+ + NADH -> 4-methyl-hexanoyl-ACP + NAD+  (cytosol)
   Genes: ECB41_RS18990

65. 4-methyl-hexanoyl-ACPmalonyl-[acyl-carrier-protein] C-acyltransferase (decarboxylating), EC 2.3.1.41
   4-methyl-hexanoyl-ACP + H+ + Malonyl-[acyl-carrier protein] -> 6-methyl-3-oxo-octanoyl-ACP + acyl carrier protein + CO2  (cytosol)
   Genes: ECB41_RS19845 and ECB41_RS19865

66. 6-methyl-3-oxo-octanoyl-ACPNADP+ oxidoreductase, EC 1.1.1.100
   6-methyl-3-oxo-octanoyl-ACP + H+ + NADPH <-> 6-methyl-3-hydroxy-octanoyl-ACP + NADP+  (cytosol)
   Genes: ECB41_RS01695 or ECB41_RS19855

67. 6-methyl-3-hydroxy-octanoyl-ACP hydro-lyase, EC 4.2.1.59
   6-methyl-3-hydroxy-octanoyl-ACP -> 6-methyl-trans-oct-2-enoyl-ACP + H2O  (cytosol)

68. 6-methyl-trans-oct-2-enoyl-ACPNAD+ oxidoreductase (A-specific), EC 1.3.1.9
   6-methyl-trans-oct-2-enoyl-ACP + H+ + NADH -> 6-methyl-octanoyl-ACP + NAD+  (cytosol)
   Genes: ECB41_RS18990

69. 6-methyl-octanoyl-ACPmalonyl-[acyl-carrier-protein] C-acyltransferase (decarboxylating), EC 2.3.1.41
   6-methyl-octanoyl-ACP + H+ + Malonyl-[acyl-carrier protein] -> 8-methyl-3-oxo-decanoyl-ACP + acyl carrier protein + CO2  (cytosol)
   Genes: ECB41_RS19865 and ECB41_RS19845

70. 8-methyl-3-oxo-decanoyl-ACPNADP+ oxidoreductase, EC 1.1.1.100
   8-methyl-3-oxo-decanoyl-ACP + H+ + NADPH <-> 8-methyl-3-hydroxy-decanoyl-ACP + NADP+  (cytosol)
   Genes: ECB41_RS19855 or ECB41_RS01695

71. 8-methyl-3-hydroxy-decanoyl-ACP hydro-lyase, EC 4.2.1.59
   8-methyl-3-hydroxy-decanoyl-ACP -> 8-methyl-trans-dec-2-enoyl-ACP + H2O  (cytosol)

72. 8-methyl-trans-dec-2-enoyl-ACPNAD+ oxidoreductase (A-specific), EC 1.3.1.9
   8-methyl-trans-dec-2-enoyl-ACP + H+ + NADH -> 8-methyl-decanoyl-ACP + NAD+  (cytosol)
   Genes: ECB41_RS18990

73. 8-methyl-decanoyl-ACPmalonyl-[acyl-carrier-protein] C-acyltransferase (decarboxylating), EC 2.3.1.41
   8-methyl-decanoyl-ACP + H+ + Malonyl-[acyl-carrier protein] -> 10-methyl-3-oxo-dodecanoyl-ACP + acyl carrier protein + CO2  (cytosol)
   Genes: ECB41_RS19865 and ECB41_RS19845

74. 10-methyl-3-oxo-dodecanoyl-ACPNADP+ oxidoreductase, EC 1.1.1.100
   10-methyl-3-oxo-dodecanoyl-ACP + H+ + NADPH <-> 10-methyl-3-hydroxy-dodecanoyl-ACP + NADP+  (cytosol)
   Genes: ECB41_RS01695 or ECB41_RS19855

75. 10-methyl-3-hydroxy-dodecanoyl-ACP hydro-lyase, EC 4.2.1.59
   10-methyl-3-hydroxy-dodecanoyl-ACP -> 10-methyl-trans-dodec-2-enoyl-ACP + H2O  (cytosol)

76. 10-methyl-trans-dodec-2-enoyl-ACPNAD+ oxidoreductase (A-specific), EC 1.3.1.9
   10-methyl-trans-dodec-2-enoyl-ACP + H+ + NADH -> 10-methyl-dodecanoyl-ACP + NAD+  (cytosol)
   Genes: ECB41_RS18990

77. 4-methyl-pentanoyl-ACPmalonyl-[acyl-carrier-protein] C-acyltransferase (decarboxylating), EC 2.3.1.41
   4-methyl-pentanoyl-ACP + H+ + Malonyl-[acyl-carrier protein] -> 6-methyl-3-oxo-heptanoyl-ACP + acyl carrier protein + CO2  (cytosol)
   Genes: ECB41_RS19865 and ECB41_RS19845

78. 6-methyl-3-oxo-heptanoyl-ACPNADP+ oxidoreductase, EC 1.1.1.100
   6-methyl-3-oxo-heptanoyl-ACP + H+ + NADPH <-> 6-methyl-3-hydroxy-heptanoyl-ACP + NADP+  (cytosol)
   Genes: ECB41_RS01695 or ECB41_RS19855

79. 3-oxoacyl-[acyl-carrier-protein] synthase (n-C6:0), EC 2.3.1.41
   Butyryl-ACP (n-C4:0ACP) + H+ + Malonyl-[acyl-carrier protein] -> 3-Oxohexanoyl-[acyl-carrier protein] + acyl carrier protein + CO2  (cytosol)
   Genes: (ECB41_RS19845 and ECB41_RS19865) or ECB41_RS13330

80. 3-oxoacyl-[acyl-carrier-protein] reductase (n-C6:0), EC 1.1.1.100
   3-Oxohexanoyl-[acyl-carrier protein] + H+ + NADPH <-> (R)-3-Hydroxyhexanoyl-[acyl-carrier protein] + NADP+  (cytosol)
   Genes: ECB41_RS19855 or ECB41_RS01695

81. 3-hydroxyacyl-[acyl-carrier-protein] dehydratase (n-C6:0), EC 4.2.1.59
   (R)-3-Hydroxyhexanoyl-[acyl-carrier protein] -> H2O + trans-Hex-2-enoyl-[acyl-carrier protein]  (cytosol)

82. enoyl-[acyl-carrier-protein] reductase (NADH) (n-C6:0), EC 1.3.1.9
   H+ + NADH + trans-Hex-2-enoyl-[acyl-carrier protein] -> Hexanoyl-ACP (n-C6:0ACP) + NAD+  (cytosol)
   Genes: ECB41_RS18990

83. 3-oxoacyl-[acyl-carrier-protein] synthase (n-C8:0), EC 2.3.1.41
   H+ + Hexanoyl-ACP (n-C6:0ACP) + Malonyl-[acyl-carrier protein] -> 3-Oxooctanoyl-[acyl-carrier protein] + acyl carrier protein + CO2  (cytosol)
   Genes: (ECB41_RS19865 and ECB41_RS19845) or ECB41_RS13330

84. 3-oxoacyl-[acyl-carrier-protein] reductase (n-C8:0), EC 1.1.1.100
   3-Oxooctanoyl-[acyl-carrier protein] + H+ + NADPH <-> (R)-3-Hydroxyoctanoyl-[acyl-carrier protein] + NADP+  (cytosol)
   Genes: ECB41_RS19855 or ECB41_RS01695

85. 3-hydroxyacyl-[acyl-carrier-protein] dehydratase (n-C8:0), EC 4.2.1.59
   (R)-3-Hydroxyoctanoyl-[acyl-carrier protein] -> H2O + trans-Oct-2-enoyl-[acyl-carrier protein]  (cytosol)

86. enoyl-[acyl-carrier-protein] reductase (NADH) (n-C8:0), EC 1.3.1.9
   H+ + NADH + trans-Oct-2-enoyl-[acyl-carrier protein] -> NAD+ + Octanoyl-ACP (n-C8:0ACP)  (cytosol)
   Genes: ECB41_RS18990

87. 6-methyl-heptanoyl-ACPmalonyl-[acyl-carrier-protein] C-acyltransferase (decarboxylating), EC 2.3.1.41
   6-methyl-heptanoyl-ACP + H+ + Malonyl-[acyl-carrier protein] -> 8-methyl-3-oxo-nonanoyl-ACP + acyl carrier protein + CO2  (cytosol)
   Genes: ECB41_RS19845 and ECB41_RS19865

88. 8-methyl-3-oxo-nonanoyl-ACPNADP+ oxidoreductase, EC 1.1.1.100
   8-methyl-3-oxo-nonanoyl-ACP + H+ + NADPH <-> 8-methyl-3-hydroxy-nonanoyl-ACP + NADP+  (cytosol)
   Genes: ECB41_RS01695 or ECB41_RS19855

89. 8-methyl-nonanoyl-ACPmalonyl-[acyl-carrier-protein] C-acyltransferase (decarboxylating), EC 2.3.1.41
   8-methyl-nonanoyl-ACP + H+ + Malonyl-[acyl-carrier protein] -> 10-methyl-3-oxo-undecanoyl-ACP + acyl carrier protein + CO2  (cytosol)
   Genes: ECB41_RS19845 and ECB41_RS19865

90. 10-methyl-3-oxo-undecanoyl-ACPNADP+ oxidoreductase, EC 1.1.1.100
   10-methyl-3-oxo-undecanoyl-ACP + H+ + NADPH <-> 10-methyl-3-hydroxy-undecanoyl-ACP + NADP+  (cytosol)
   Genes: ECB41_RS01695 or ECB41_RS19855

91. beta-ketoacyl-ACP synthase, EC 2.3.1.41
   Acetyl-ACP + H+ + Malonyl-[acyl-carrier protein] -> acyl carrier protein + Acetoacetyl-ACP + CO2  (cytosol)
   Genes: (ECB41_RS19845 and ECB41_RS19865) or ECB41_RS13330

92. 3-oxoacyl-[acyl-carrier-protein] reductase (n-C4:0), EC 1.1.1.100
   Acetoacetyl-ACP + H+ + NADPH <-> (3R)-3-Hydroxyacyl-[acyl-carrier protein] + NADP+  (cytosol)
   Genes: ECB41_RS01695 or ECB41_RS19855

93. 3-hydroxyacyl-[acyl-carrier-protein] dehydratase (n-C4:0), EC 4.2.1.59
   (3R)-3-Hydroxyacyl-[acyl-carrier protein] -> But-2-enoyl-[acyl-carrier protein] + H2O  (cytosol)

94. enoyl-[acyl-carrier-protein] reductase (NADH) (n-C4:0), EC 1.3.1.9
   But-2-enoyl-[acyl-carrier protein] + H+ + NADH -> Butyryl-ACP (n-C4:0ACP) + NAD+  (cytosol)
   Genes: ECB41_RS18990

95. 12-methyl-trans-tridec-2-enoyl-ACPNAD+ oxidoreductase (A-specific), EC 1.3.1.9
   12-methyl-trans-tridec-2-enoyl-ACP + H+ + NADH -> 12-methyl-tridecanoyl-ACP + NAD+  (cytosol)
   Genes: ECB41_RS18990

96. 14-methyl-trans-pentadec-2-enoyl-ACPNAD+ oxidoreductase (A-specific), EC 1.3.1.9
   14-methyl-trans-pentadec-2-enoyl-ACP + H+ + NADH -> 14-methyl-pentadecanoyl-ACP + NAD+  (cytosol)
   Genes: ECB41_RS18990

97. 4-methyl-trans-pent-2-enoyl-ACPNAD+ oxidoreductase (A-specific), EC 1.3.1.9
   4-methyl-trans-pent-2-enoyl-ACP + H+ + NADH -> 4-methyl-pentanoyl-ACP + NAD+  (cytosol)
   Genes: ECB41_RS18990

98. 6-methyl-trans-hept-2-enoyl-ACPNAD+ oxidoreductase (A-specific), EC 1.3.1.9
   6-methyl-trans-hept-2-enoyl-ACP + H+ + NADH -> 6-methyl-heptanoyl-ACP + NAD+  (cytosol)
   Genes: ECB41_RS18990

99. 8-methyl-trans-non-2-enoyl-ACPNAD+ oxidoreductase (A-specific), EC 1.3.1.9
   8-methyl-trans-non-2-enoyl-ACP + H+ + NADH -> 8-methyl-nonanoyl-ACP + NAD+  (cytosol)
   Genes: ECB41_RS18990

100. 3-hydroxyacyl-CoA dehydratase (3-hydroxyisobutyryl-CoA), EC 4.2.1.17
   2-Methylprop-2-enoyl-CoA + H2O -> (S)-3-Hydroxyisobutyryl-CoA  (cytosol)
   Genes: ECB41_RS03530 or ECB41_RS13245

101. 3-hydroxyacyl-CoA ((R)-3-hydroxybutanoyl-CoA), EC 4.2.1.55
   (R)-3-hydroxybutanoyl-CoA(4-) <-> crotonoyl-CoA(4-) + H2O  (cytosol)
   Genes: ECB41_RS01705

102. 3-hydroxyacyl-CoA dehydratase (3-hydroxybutanoyl-CoA), EC 4.2.1.17
   (S)-3-hydroxybutanoyl-CoA(4-) <-> crotonoyl-CoA(4-) + H2O  (cytosol)
   Genes: ECB41_RS13245 or ECB41_RS03530

103. 2-Methylprop-2-enoyl-CoA (2-Methylbut-2-enoyl-CoA), EC 4.2.1.17
   2-methylcrotonoyl-CoA(4-) + H2O <-> (2S,3S)-3-hydroxy-2-methylbutanoyl-CoA(4-)  (cytosol)
   Genes: ECB41_RS03530 or ECB41_RS13245

104. 3-hydroxyacyl-CoA dehydrogenase (2-Methylacetoacetyl-CoA), EC 1.1.1.35
   (2S,3S)-3-hydroxy-2-methylbutanoyl-CoA(4-) + NAD+ <-> 2-methylacetoacetyl-CoA(4-) + H+ + NADH  (cytosol)
   Genes: ((ECB41_RS03530 or ECB41_RS13245) and unknown gene) or (ECB41_RS13245 or ECB41_RS03530)

105. Fatty-Acid- Coenzyme A Ligase (Tetradecanoate), EC 6.2.1.3
   ATP + CoA + tetradecanoate (n-C14:0) -> AMP + Diphosphate + Tetradecanoyl-CoA (n-C14:0CoA)  (cytosol)
   Genes: ECB41_RS0223800 or WP_001295492.1

106. C160 Fatty Acid Activation, EC 6.2.1.3
   ATP + CoA + Hexadecanoate (n-C16:0) -> AMP + Palmitoyl-CoA (n-C16:0CoA) + Diphosphate  (cytosol)
   Genes: ECB41_RS0223800 or WP_001295492.1

107. Fatty-Acid- Coenzyme A Ligase (Hexadecenoate)
   ATP + CoA + Hexadecenoate (n-C16:1) <-> AMP + Hexadecenoyl-CoA (n-C16:1CoA) + Diphosphate  (cytosol)
   Genes: WP_001295492.1 or ECB41_RS0223800

108. C180 Fatty Acid Activation, EC 6.2.1.3
   ATP + CoA + octadecanoate (n-C18:0) -> AMP + Diphosphate + Stearoyl-CoA (n-C18:0CoA)  (cytosol)
   Genes: ECB41_RS0223800 or WP_001295492.1

109. C181 Fatty Acid Activation, EC 6.2.1.3
   ATP + CoA + octadecenoate (n-C18:1) -> AMP + Octadecenoyl-CoA (n-C18:1CoA) + Diphosphate  (cytosol)
   Genes: WP_001295492.1 or ECB41_RS0223800

110. fatty-acid--CoA ligase (ANTEISO15), EC 6.2.1.3
   ATP + CoA + Fatty acid (Anteiso-C15:0) <-> fa4coa,Anteiso-C15:0 CoA Anteisopentadecanoyl-CoA + AMP + Diphosphate  (cytosol)
   Genes: ECB41_RS0223800 or WP_001295492.1

111. fatty-acid--CoA ligase (ANTEISO17), EC 6.2.1.3
   ATP + CoA + Fatty acid (Anteiso-C17:0) <-> fa12coa,Anteiso-C17:0 CoA Anteisoheptadecanoyl-CoA + AMP + Diphosphate  (cytosol)
   Genes: ECB41_RS0223800 or WP_001295492.1

112. fatty-acid--CoA ligase (ISO14), EC 6.2.1.3
   ATP + CoA + Fatty acid (Iso-C14:0) <-> AMP + fa1coa,Iso-C14:0 CoA Isotetradecanoyl-CoA + Diphosphate  (cytosol)
   Genes: ECB41_RS0223800 or WP_001295492.1

113. fatty-acid--CoA ligase (ISO15), EC 6.2.1.3
   ATP + CoA + Fatty acid (Iso-C15:0) <-> AMP + fa3coa,Iso-C15:0 CoA Isopentadecanoyl-CoA + Diphosphate  (cytosol)
   Genes: ECB41_RS0223800 or WP_001295492.1

114. fatty-acid--CoA ligase (ISO16), EC 6.2.1.3
   ATP + CoA + Fatty acid (iso-C16:0) <-> AMP + fa6coa,Iso-C16:0 CoA Isohexadecanoyl-CoA + Diphosphate  (cytosol)
   Genes: WP_001295492.1 or ECB41_RS0223800

115. fatty-acid--CoA ligase (ISO17), EC 6.2.1.3
   ATP + CoA + Fatty acid (Iso-C17:0) <-> AMP + fa11coa, Iso-C17:0 CoA Isoheptadecanoyl-CoA + Diphosphate  (cytosol)
   Genes: WP_001295492.1 or ECB41_RS0223800

116. 3-hydroxyacyl-CoA dehydrogenase (acetoacetyl-CoA), EC 1.1.1.35
   Acetoacetyl-CoA + H+ + NADH <-> (S)-3-hydroxybutanoyl-CoA(4-) + NAD+  (cytosol)
   Genes: (unknown gene and (ECB41_RS03530 or ECB41_RS13245)) or (ECB41_RS13245 or ECB41_RS03530)

117. 3-hydroxyacyl-CoA dehydrogenase (3-oxohexanoyl-CoA), EC 1.1.1.35
   3-Oxohexanoyl-CoA + H+ + NADH <-> (S)-3-Hydroxyhexanoyl-CoA + NAD+  (cytosol)
   Genes: ((ECB41_RS13245 or ECB41_RS03530) and unknown gene) or (ECB41_RS03530 or ECB41_RS13245)

118. 3-hydroxyacyl-CoA dehydrogenase (3-oxooctanoyl-CoA), EC 1.1.1.35
   3-Oxooctanoyl-CoA + H+ + NADH <-> (S)-3-Hydroxyoctanoyl-CoA + NAD+  (cytosol)
   Genes: (unknown gene and (ECB41_RS13245 or ECB41_RS03530)) or (ECB41_RS13245 or ECB41_RS03530)

119. 3-hydroxyacyl-CoA dehydratase (3-hydroxyoctanoyl-CoA), EC 4.2.1.17
   (S)-3-Hydroxyoctanoyl-CoA <-> H2O + trans-Oct-2-enoyl-CoA  (cytosol)
   Genes: ECB41_RS13245 or ECB41_RS03530

120. 3-hydroxyacyl-CoA dehydrogenase (3-oxodecanoyl-CoA), EC 1.1.1.35
   3-Oxodecanoyl-CoA + H+ + NADH <-> (S)-3-Hydroxydecanoyl-CoA + NAD+  (cytosol)
   Genes: (unknown gene and (ECB41_RS03530 or ECB41_RS13245)) or (ECB41_RS03530 or ECB41_RS13245)

121. 3-hydroxyacyl-CoA dehydratase (3-hydroxydecanoyl-CoA), EC 4.2.1.17
   (S)-3-Hydroxydecanoyl-CoA <-> trans-Dec-2-enoyl-CoA + H2O  (cytosol)
   Genes: ECB41_RS03530 or ECB41_RS13245

122. 3-hydroxyacyl-CoA dehydrogenase (3-oxododecanoyl-CoA), EC 1.1.1.35
   3-Oxododecanoyl-CoA + H+ + NADH <-> (S)-3-Hydroxydodecanoyl-CoA + NAD+  (cytosol)
   Genes: ((ECB41_RS13245 or ECB41_RS03530) and unknown gene) or (ECB41_RS03530 or ECB41_RS13245)

123. 3-hydroxyacyl-CoA dehydratase (3-hydroxydodecanoyl-CoA), EC 4.2.1.17
   (S)-3-Hydroxydodecanoyl-CoA <-> trans-Dodec-2-enoyl-CoA + H2O  (cytosol)
   Genes: ECB41_RS13245 or ECB41_RS03530

124. 3-hydroxyacyl-CoA dehydrogenase (3-oxotetradecanoyl-CoA), EC 1.1.1.35
   3-Oxotetradecanoyl-CoA + H+ + NADH <-> (S)-3-Hydroxytetradecanoyl-CoA + NAD+  (cytosol)
   Genes: ((ECB41_RS13245 or ECB41_RS03530) and unknown gene) or (ECB41_RS13245 or ECB41_RS03530)

125. 3-hydroxyacyl-CoA dehydratase (3-hydroxytetradecanoyl-CoA), EC 4.2.1.17
   (S)-3-Hydroxytetradecanoyl-CoA <-> H2O + trans-Tetradec-2-enoyl-CoA  (cytosol)
   Genes: ECB41_RS03530 or ECB41_RS13245

126. 3-hydroxyacyl-CoA dehydrogenase (3-oxohexadecanoyl-CoA), EC 1.1.1.35
   3-oxopalmitoyl-CoA(4-) + H+ + NADH <-> (S)-3-Hydroxyhexadecanoyl-CoA + NAD+  (cytosol)
   Genes: (unknown gene and (ECB41_RS13245 or ECB41_RS03530)) or (ECB41_RS13245 or ECB41_RS03530)

127. 3-hydroxyacyl-CoA dehydratase (3-hydroxyhexadecanoyl-CoA), EC 4.2.1.17
   (S)-3-Hydroxyhexadecanoyl-CoA <-> H2O + trans-Hexadec-2-enoyl-CoA  (cytosol)
   Genes: ECB41_RS03530 or ECB41_RS13245

128. 3-hydroxyadipyl-CoA dehydrogenase (NADH), EC 1.1.1.35
   (3S)-3-Hydroxyadipyl-CoA + NAD+ -> H+ + NADH + 3-Oxoadipyl-CoA  (cytosol)
   Genes: (unknown gene and (ECB41_RS03530 or ECB41_RS13245)) or (ECB41_RS03530 or ECB41_RS13245)

129. Palmitoyl Coenzyme A Hydrolase
   docosanoylcoa + H2O <-> CoA + Behenic acid + H+  (cytosol)
   Genes: ECB41_RS14185 or ECB41_RS05265

130. Palmitoyl Coenzyme A Hydrolase, EC 3.1.2.2
   H2O + tetracosanoyl-CoA (n-C24:0CoA) <-> CoA + H+ + lignocerate  (cytosol)
   Genes: ECB41_RS05265 or ECB41_RS14185

131. RE3237
   H2O + nervonyl coenzyme A <-> CoA + H+ + nervonate  (cytosol)
   Genes: ECB41_RS05265 or ECB41_RS14185

132. RE3238
   11-cis-eicosenoyl-CoA + H2O <-> Eicosenoic acid + CoA + H+  (cytosol)
   Genes: ECB41_RS05265 or ECB41_RS14185

133. RE3239
   cis-13-docosenoyl-CoA + H2O <-> CoA + docosenoic acid (C22:1) + H+  (cytosol)
   Genes: ECB41_RS05265 or ECB41_RS14185